Degradation of aromatic compounds - Brucella melitensis ATCC 23457
KEGG pathway bmi01220
Organism: Brucella melitensis ATCC 23457 (Prokaryotes > Bacteria > Alphaproteobacteria > Brucella)
Derived from the reference map by orthology, which does not show that the pathway is active here.
Class: Pathway map

[Reactions]
- Catechol => 2-Hydroxymuconate semialdehyde. Catechol + Oxygen <=> 2-Hydroxymuconate semialdehyde (R00816, EC 1.13.11.2). Catalysed by catechol 2,3-dioxygenase: BMEA_A0886.
- 4-Methylcatechol => 2-Hydroxy-5-methyl-cis,cis-muconic semialdehyde. 4-Methylcatechol + Oxygen <=> 2-Hydroxy-5-methyl-cis,cis-muconic semialdehyde (R05295, EC 1.13.11.2). Catalysed by catechol 2,3-dioxygenase: BMEA_A0886.
- 2-Hydroxy-5-carboxymethylmuconate semialdehyde => 5-Carboxymethyl-2-hydroxymuconate. 2-Hydroxy-5-carboxymethylmuconate semialdehyde + NAD+ + H2O <=> 5-Carboxymethyl-2-hydroxymuconate + NADH + H+ (R04418, EC 1.2.1.60). Catalysed by 5-carboxymethyl-2-hydroxymuconic-semialdehyde dehydrogenase: hpaE (BMEA_B1156).
- 5-Carboxymethyl-2-hydroxymuconate <=> 5-Carboxy-2-oxohept-3-enedioate (R04379, EC 5.3.3.10). Catalysed by 5-carboxymethyl-2-hydroxymuconate isomerase: BMEA_B1157.
- 2-Oxo-2,3-dihydrofuran-5-acetate => 3-Oxoadipate. 2-Oxo-2,3-dihydrofuran-5-acetate + H2O <=> 3-Oxoadipate (R02991, EC 3.1.1.24). Catalysed by 3-oxoadipate enol-lactonase: pcaD (BMEA_B0616).
- 3,4-Dihydroxybenzoate => 3-Carboxy-cis,cis-muconate. 3,4-Dihydroxybenzoate + Oxygen <=> 3-Carboxy-cis,cis-muconate (R01631, EC 1.13.11.3). Catalysed by protocatechuate 3,4-dioxygenase, alpha subunit: pcaG (BMEA_B0619).
- 3-Carboxy-cis,cis-muconate => 2-Carboxy-2,5-dihydro-5-oxofuran-2-acetate. 2-Carboxy-2,5-dihydro-5-oxofuran-2-acetate <=> 3-Carboxy-cis,cis-muconate (R03307, EC 5.5.1.2). Catalysed by 3-carboxy-cis,cis-muconate cycloisomerase: pcaB (BMEA_B0620).
- 2-Carboxy-2,5-dihydro-5-oxofuran-2-acetate => 2-Oxo-2,3-dihydrofuran-5-acetate. 2-Carboxy-2,5-dihydro-5-oxofuran-2-acetate <=> 2-Oxo-2,3-dihydrofuran-5-acetate + CO2 (R03470, EC 4.1.1.44). Catalysed by 4-carboxymuconolactone decarboxylase: pcaC (BMEA_B0617).
- 4-Hydroxybenzoate => 3,4-Dihydroxybenzoate. 4-Hydroxybenzoate + Oxygen + NADPH + H+ <=> 3,4-Dihydroxybenzoate + NADP+ + H2O (R01298, EC 1.14.13.2). Catalysed by p-hydroxybenzoate 3-monooxygenase: pobA (BMEA_B0614).
- 2,3-Dihydroxytoluene => 2-Hydroxy-6-keto-2,4-heptadienoate. 2,3-Dihydroxytoluene + Oxygen <=> 2-Hydroxy-6-keto-2,4-heptadienoate (R04089, EC 1.13.11.2). Catalysed by catechol 2,3-dioxygenase: BMEA_A0886.
- Phenol => 4-Hydroxybenzoate. 4-Hydroxybenzoate <=> Phenol + CO2 (R01238, EC 4.1.1.61). Catalysed by flavin prenyltransferase: BMEA_B0294.
- 3-Vinylcatechol => 2-Hydroxy-6-oxoocta-2,4,7-trienoate. 3-Vinylcatechol + Oxygen <=> 2-Hydroxy-6-oxoocta-2,4,7-trienoate (R05404, EC 1.13.11.2). Catalysed by catechol 2,3-dioxygenase: BMEA_A0886.
- 1-Hydroxymethylnaphthalene => 1-Naphthaldehyde. 1-Hydroxymethylnaphthalene + NAD+ <=> 1-Naphthaldehyde + NADH + H+ (R06917, EC 1.1.1.1). Catalysed by S-(hydroxymethyl)glutathione dehydrogenase / alcohol dehydrogenase: BMEA_A0137; alcohol dehydrogenase, propanol-preferring: BMEA_A0212, BMEA_A1102.
- (2-Naphthyl)methanol => 2-Naphthaldehyde. (2-Naphthyl)methanol + NAD+ <=> 2-Naphthaldehyde + NADH + H+ (R06927, EC 1.1.1.1). Catalysed by S-(hydroxymethyl)glutathione dehydrogenase / alcohol dehydrogenase: BMEA_A0137; alcohol dehydrogenase, propanol-preferring: BMEA_A0212, BMEA_A1102.
